Ubiquinone and other terpenoid-quinone biosynthesis in Escherichia coli O104 H4 str GOS2
Subsystem of AGORA2 Escherichia coli O104 H4 str GOS2, a genome-scale metabolic model of Escherichia coli O104 H4 str GOS2, version 2.01. It holds 29 reactions and 18 genes.

1. oxidoreductase, EC 1.14.13.-
   2-Octaprenyl-3-methyl-6-methoxy-1,4-benzoquinone + Nicotinamide adenine dinucleotide phosphate - reduced + O2 => Water + Nicotinamide adenine dinucleotide phosphate + 2-Octaprenyl-3-methyl-5-hydroxy-6-methoxy-1,4-benzoquinone  (cytosol)
   Genes: 1038927.5.2670_16.peg
   MetaNetX MNXR60025

2. 3-demethylubiquinone-9 3-o-methyltransferase, EC 2.1.1.64
   S-Adenosyl-L-methionine + 2-Octaprenyl-3-methyl-5-hydroxy-6-methoxy-1,4-benzoquinone <=> S-Adenosyl-L-homocysteine + Ubiquinone-8  (cytosol)
   Genes: 1038927.5.1155_11.peg or 1038927.5.1155_11.peg
   MetaNetX MNXR85363

3. S-adenosylmethione,2-demthylmenaquinone methyltransferase (menaquinone 7)
   S-Adenosyl-L-homocysteine + Menaquinol 7 + Nicotinamide adenine dinucleotide phosphate => 2-Demethylmenaquinone 7 + S-Adenosyl-L-methionine + Nicotinamide adenine dinucleotide phosphate - reduced  (cytosol)
   MetaNetX MNXR93929

4. 1,4-dihydroxy-2-naphthoate polyprenyltransferase, EC 2.5.1.74
   2-Demethylmenaquinone 7 + Carbon dioxide + Nicotinamide adenine dinucleotide - reduced + Diphosphate => 1,4-Dihydroxy-2-naphthoate + all-trans-Heptaprenyl diphosphate + Nicotinamide adenine dinucleotide  (cytosol)
   MetaNetX MNXR79883

5. 1,4-dihydroxy-2-naphthoate octaprenyltransferase (EC 2.5.1.74)
   1,4-Dihydroxy-2-naphthoate + Phytyl diphosphate <=> Carbon dioxide + Demethylphylloquinone + proton + Diphosphate  (cytosol)
   Genes: WP_001307494.1
   MetaNetX MNXR74896

6. 1,4-dihydroxy-2-naphthoate octaprenyltransferase
   1,4-Dihydroxy-2-naphthoate + all-trans-Octaprenyl diphosphate => 2-Demethylmenaquinone 8 + Carbon dioxide + proton + Diphosphate  (cytosol)
   Genes: 1038927.5.4435.peg

7. S-adenosylmethione:2-demthylmenaquinone methyltransferase (menaquinone 8)
   2-Demethylmenaquinone 8 + S-Adenosyl-L-methionine <=> S-Adenosyl-L-homocysteine + proton + Menaquinone 8  (cytosol)
   Genes: 1038927.5.110.peg
   MetaNetX MNXR68360

8. 1,4-dihydroxy-2-naphthoate octaprenyltransferase, EC 2.5.1.74
   1,4-Dihydroxy-2-naphthoate + proton + all-trans-Octaprenyl diphosphate => 2-Demethylmenaquinol 8 + Carbon dioxide + Diphosphate  (cytosol)
   Genes: WP_001307494.1
   MetaNetX MNXR55224

9. S-adenosylmethione:2-demthylmenaquinole methyltransferase (menaquinone 8), EC 2.1.1.163
   2-Demethylmenaquinol 8 + S-Adenosyl-L-methionine => S-Adenosyl-L-homocysteine + proton + Menaquinol 8  (cytosol)
   MetaNetX MNXR710

10. 3-Dimethylubiquinonol 3-methyltransferase, EC 2.1.1.64
   2-Octaprenyl-3-methyl-5-hydroxy-6-methoxy-1,4-benzoquinol + S-Adenosyl-L-methionine => S-Adenosyl-L-homocysteine + proton + Ubiquinol-8  (cytosol)
   MetaNetX MNXR1632

11. 2-octaprenyl-6-hydroxyphenol methylase, EC 2.1.1.222, 2.1.1.64
   2-Octaprenyl-6-hydroxyphenol + S-Adenosyl-L-methionine => 2-Octaprenyl-6-methoxyphenol + S-Adenosyl-L-homocysteine + proton  (cytosol)
   Genes: 1038927.5.1155_11.peg or 1038927.5.1155_11.peg
   MetaNetX MNXR3953

12. 2-octaprenyl-6-methoxyphenol hydroxylase, EC 1.14.13.-
   2-Octaprenyl-6-methoxyphenol + O2 => 2-Octaprenyl-6-methoxy-1,4-benzoquinone + Water  (cytosol)
   Genes: 1038927.5.4171.peg
   MetaNetX MNXR80794

13. 2-octaprenyl-6-methoxyphenol hydroxylase (anaerobic), EC 1.14.13.-
   2-Octaprenyl-6-methoxyphenol + 2 ATP + 3 Water + Nicotinamide adenine dinucleotide => 2-Octaprenyl-6-methoxy-1,4-benzoquinol + 2 ADP + 3 proton + Nicotinamide adenine dinucleotide - reduced + 2 hydrogenphosphate  (cytosol)

14. 2-Octaprenyl-6-methoxy-benzoquinol methylase, EC 2.1.1.201
   2-Octaprenyl-6-methoxy-1,4-benzoquinol + S-Adenosyl-L-methionine => 2-Octaprenyl-3-methyl-6-methoxy- 1,4-benzoquinol + S-Adenosyl-L-homocysteine + proton  (cytosol)
   MetaNetX MNXR69584

15. 2-Octaprenyl-3-methyl-6-methoxy-1,4-benzoquinol hydroxylase (anaerobic), EC 1.14.13.-
   2-Octaprenyl-3-methyl-6-methoxy- 1,4-benzoquinol + 2 ATP + 3 Water + Nicotinamide adenine dinucleotide => 2-Octaprenyl-3-methyl-5-hydroxy-6-methoxy-1,4-benzoquinol + 2 ADP + 3 proton + Nicotinamide adenine dinucleotide - reduced + 2 hydrogenphosphate  (cytosol)
   MetaNetX MNXR69587

16. Chorismate pyruvate lyase, EC 4.1.3.40
   chorismate => 4-hydroxybenzoate + Pyruvate  (cytosol)
   Genes: 1038927.5.60_1.peg
   MetaNetX MNXR1161

17. Hydroxybenzoate octaprenyltransferase, EC 2.5.1.39
   4-hydroxybenzoate + all-trans-Octaprenyl diphosphate => 3-Octaprenyl-4-hydroxybenzoate + Diphosphate  (cytosol)
   Genes: 1038927.5.59_4.peg
   MetaNetX MNXR55621

18. Octaprenyl-hydroxybenzoate decarboxylase, EC 4.1.1.-
   3-Octaprenyl-4-hydroxybenzoate + proton => 2-Octaprenylphenol + Carbon dioxide  (cytosol)
   Genes: 1038927.5.102_6.peg
   MetaNetX MNXR3978

19. R04987, EC 1.14.13.-
   2-Octaprenylphenol + proton + Nicotinamide adenine dinucleotide phosphate - reduced + O2 => 2-Octaprenyl-6-hydroxyphenol + Water + Nicotinamide adenine dinucleotide phosphate  (cytosol)
   Genes: 1038927.5.4172.peg
   MetaNetX MNXR15867

20. 2-Octaprenylphenol hydroxylase (anaerobic)
   2-Octaprenylphenol + 2 ATP + 3 Water + Nicotinamide adenine dinucleotide => 2-Octaprenyl-6-hydroxyphenol + 2 ADP + 3 proton + Nicotinamide adenine dinucleotide - reduced + 2 hydrogenphosphate  (cytosol)
   MetaNetX MNXR3981

21. 2 succinyl 6 hydroxy 2 4 cyclohexadiene 1 carboxylate synthase, EC 4.2.99.20, 2.2.1.9
   2-Oxoglutarate + proton + Isochorismate <=> 2-Succinyl-6-hydroxy-2,4-cyclohexadiene-1-carboxylate + Carbon dioxide + Pyruvate  (cytosol)
   MetaNetX MNXR27537

22. O-succinylbenzoate-CoA synthase, EC 4.2.1.-
   2-Succinyl-6-hydroxy-2,4-cyclohexadiene-1-carboxylate => Water + o-Succinylbenzoate  (cytosol)
   Genes: 1038927.5.1391.peg
   MetaNetX MNXR4945

23. o-succinylbenzoate-CoA ligase, EC 6.2.1.26
   ATP + Coenzyme A + o-Succinylbenzoate => AMP + Diphosphate + O-Succinylbenzoyl-CoA  (cytosol)
   Genes: 1038927.5.1392.peg
   MetaNetX MNXR4944

24. 1,4-dihydroxy-2-naphthoyl-CoA synthase
   proton + O-Succinylbenzoyl-CoA => 1,4-Dihydroxy-2-naphthoyl-CoA + Water  (cytosol)
   Genes: IQC_RS0106975

25. 1,4-dihydroxy-2-naphthoyl-CoA hydrolase
   1,4-Dihydroxy-2-naphthoyl-CoA + Water => Coenzyme A + 1,4-Dihydroxy-2-naphthoate + proton  (cytosol)
   Genes: 1038927.5.4578.peg

26. naphthoate synthase, EC 4.1.3.36
   O-Succinylbenzoyl-CoA => Coenzyme A + 1,4-Dihydroxy-2-naphthoate  (cytosol)
   Genes: 1038927.5.1390.peg
   MetaNetX MNXR3857

27. isochorismate synthase, EC 5.4.99.6
   chorismate <=> Isochorismate  (cytosol)
   Genes: 1038927.5.1387.peg
   MetaNetX MNXR3070

28. 2-succinyl-5-enolpyruvyl-6-hydroxy-3-cyclohexene-1-carboxylic-acid synthase, EC 2.2.1.9
   2-Oxoglutarate + proton + Isochorismate => 2-Succinyl-5-enolpyruvyl-6-hydroxy-3-cyclohexene-1-carboxylate + Carbon dioxide  (cytosol)
   Genes: 1038927.5.1388.peg
   MetaNetX MNXR57284

29. 2-succinyl-6-hydroxy-2,4-cyclohexadiene-1-carboxylate synthase, EC 4.2.99.20
   2-Succinyl-5-enolpyruvyl-6-hydroxy-3-cyclohexene-1-carboxylate => 2-Succinyl-6-hydroxy-2,4-cyclohexadiene-1-carboxylate + Pyruvate  (cytosol)
   Genes: 1038927.5.1389.peg
   MetaNetX MNXR57288